Cardiolipin Biosynthesis CL(14:0(3-OH)/19:0cycw8/14:0(3-OH)/19:0cycw8) (SMP0674875)

Organism: Pseudomonas aeruginosa (strain LESB58)
Category: Metabolite Pathway / Metabolic
Propagated by homology from SMP0631207

Summary:
Phospholipids are membrane components in E. coli. The major phospholipids of E. coli are phosphatidylethanolamine, phosphatidylglycerol, and cardiolipin. All phospholipids contain sn-glycerol-3-phosphate esterified with fatty acids at the sn-1 and sn-2 positions. The reaction starts from a glycerone phosphate (dihydroxyacetone phosphate) produced in glycolysis. The glycerone phosphate is transformed into an sn-glycerol 3-phosphate (glycerol 3 phosphate) by NADPH-driven glycerol-3-phosphate dehydrogenase. sn-Glycerol 3-phosphate is transformed to a 1-acyl-sn-glycerol 3-phosphate (lysophosphatidic acid). This can be achieved by an sn-glycerol-3-phosphate acyltransferase that interacts either with a long-chain acyl-CoA or with an acyl-[acp]. The 1-acyl-sn-glycerol 3-phosphate is transformed into a 1,2-diacyl-sn-glycerol 3-phosphate (phosphatidic acid) through a 1-acylglycerol-3-phosphate O-acyltransferase. This compound is then converted into a CPD-diacylglycerol through a CTP phosphatidate cytididyltransferase. CPD-diacylglycerol can be transformed either into an L-1-phosphatidylserine or an L-1-phosphatidylglycerol-phosphate through a phosphatidylserine synthase or a phosphatidylglycerophosphate synthase, respectively. The L-1-phosphatidylserine transforms into L-1-phosphatidylethanolamine through a phosphatidylserine decarboxylase. On the other hand, L-1-phosphatidylglycerol-phosphate gets transformed into an L-1-phosphatidyl-glycerol through a phosphatidylglycerophosphatase. These 2 products combine to produce a cardiolipin and an ethanolamine. The L-1 phosphatidyl-glycerol can also interact with cardiolipin synthase resulting in a glycerol and a cardiolipin.

References:
PMID 19047519